# Biosynthesis of amino acids - Anopheles moucheti
KEGG pathway amou01230
Organism: Anopheles moucheti (Eukaryotes > Animals > Insects > Diptera)
Genes are placed on KEGG's reference pathway by orthology. The organism may not use every step.
Only part of this genome's gene assignments is listed here.
Class: Pathway map

This map presents a modular architecture of the biosynthesis pathways of twenty amino acids, which may be viewed as consisting of the core part and its extensions. The core part is the KEGG module for conversion of three-carbon compounds from glyceraldehyde-3P to pyruvate, together with the pathways around serine and glycine. This KEGG module is the most conserved one in the KEGG MODULE database and is found in almost all the completely sequenced genomes. The extensions are the pathways containing the reaction modules RM001, RM033, RM032, and RM002 for biosynthesis of branched-chain amino acids (left) and basic amino acids (bottom), and the pathways for biosynthesis of histidine and aromatic amino acids (top right). It is interesting to note that the so-called essential amino acids that cannot be synthesized in human and other organisms generally appear in these extensions. Furthermore, the bottom extension of basic amino acids appears to be most divergent containing multiple pathways for lysine biosynthesis and multiple gene sets for arginine biosynthesis.

Glycolysis, core module involving three-carbon compounds (module M00002, complete in this genome):
Step 1: Glycerone phosphate <=> D-Glyceraldehyde 3-phosphate. D-Glyceraldehyde 3-phosphate <=> Glycerone phosphate (R01015, EC 5.3.1.1). Catalysed by triosephosphate isomerase (TIM): Tpi (128303179).
Step 2: D-Glyceraldehyde 3-phosphate <=> 3-Phospho-D-glyceroyl phosphate. D-Glyceraldehyde 3-phosphate + Orthophosphate + NAD+ <=> 3-Phospho-D-glyceroyl phosphate + NADH + H+ (R01061, EC 1.2.1.12). Catalysed by glyceraldehyde 3-phosphate dehydrogenase (phosphorylating): 128304565.
Step 3: 3-Phospho-D-glyceroyl phosphate <=> 3-Phospho-D-glycerate. ATP + 3-Phospho-D-glycerate <=> ADP + 3-Phospho-D-glyceroyl phosphate (R01512, EC 2.7.2.3). Catalysed by phosphoglycerate kinase: Pgk (128305627).
Step 4: 3-Phospho-D-glycerate <=> 2-Phospho-D-glycerate. 2-Phospho-D-glycerate <=> 3-Phospho-D-glycerate (R01518, EC 5.4.2.11). Catalysed by 2,3-bisphosphoglycerate-dependent phosphoglycerate mutase: 128303844, 128310685.
Step 5: 2-Phospho-D-glycerate <=> Phosphoenolpyruvate. 2-Phospho-D-glycerate <=> Phosphoenolpyruvate + H2O (R00658, EC 4.2.1.11). Catalysed by enolase 1/2/3: Eno (128304653).
Step 6: Phosphoenolpyruvate => Pyruvate. ATP + Pyruvate <=> ADP + Phosphoenolpyruvate (R00200, EC 2.7.1.40). Catalysed by pyruvate kinase: 128310545.

Pentose phosphate pathway, non-oxidative phase, fructose-6P => ribose-5P (module M00007, complete in this genome):
Step 1: D-Fructose 6-phosphate + D-Glyceraldehyde 3-phosphate <=> D-Erythrose 4-phosphate + D-Xylulose 5-phosphate (R01067, EC 2.2.1.1). Catalysed by transketolase: 128296850.
Step 2: D-Erythrose 4-phosphate + D-Fructose 6-phosphate <=> Sedoheptulose 7-phosphate + D-Glyceraldehyde 3-phosphate. Sedoheptulose 7-phosphate + D-Glyceraldehyde 3-phosphate <=> D-Erythrose 4-phosphate + D-Fructose 6-phosphate (R08575, EC 2.2.1.2). Catalysed by transaldolase: Taldo (128299316).
Step 3: Sedoheptulose 7-phosphate + D-Glyceraldehyde 3-phosphate <=> D-Ribose 5-phosphate + D-Xylulose 5-phosphate (R01641, EC 2.2.1.1). Catalysed by transketolase: 128296850.
Step 4: D-Xylulose 5-phosphate <=> D-Ribulose 5-phosphate. D-Ribulose 5-phosphate <=> D-Xylulose 5-phosphate (R01529, EC 5.1.3.1). Catalysed by ribulose-phosphate 3-epimerase: Rpe (128303826).
Step 5: D-Ribulose 5-phosphate <=> D-Ribose 5-phosphate. D-Ribose 5-phosphate <=> D-Ribulose 5-phosphate (R01056, EC 5.3.1.6). Catalysed by ribose 5-phosphate isomerase A: Rpi (128305771).

Citrate cycle, first carbon oxidation, oxaloacetate => 2-oxoglutarate (module M00010, complete in this genome):
Step 1: Oxaloacetate + Acetyl-CoA => Citrate. Citrate + CoA <=> Acetyl-CoA + H2O + Oxaloacetate (R00351, EC 2.3.3.1). Catalysed by citrate synthase: kdn (128306832).
Step 2: Citrate => Isocitrate. Citrate <=> cis-Aconitate + H2O (R01325, EC 4.2.1.3). Catalysed by aconitate hydratase: 128303520, 128305925. Then: Isocitrate <=> cis-Aconitate + H2O (R01900, EC 4.2.1.3). Catalysed by aconitate hydratase: 128303520, 128305925. Alternatively: Citrate <=> Isocitrate (R01324, EC 4.2.1.3). Catalysed by aconitate hydratase: 128303520, 128305925.
Step 3: Isocitrate => 2-Oxoglutarate. Isocitrate + NADP+ <=> Oxalosuccinate + NADPH + H+ (R01899, EC 1.1.1.42). Catalysed by isocitrate dehydrogenase: 128298800, Idh (128302210). Then: Oxalosuccinate <=> 2-Oxoglutarate + CO2 (R00268, EC 1.1.1.42). Catalysed by isocitrate dehydrogenase: 128298800, Idh. Alternatively: Isocitrate + NADP+ <=> 2-Oxoglutarate + CO2 + NADPH + H+ (R00267, EC 1.1.1.42). Catalysed by isocitrate dehydrogenase: 128298800, Idh. Alternatively: Isocitrate + NAD+ <=> 2-Oxoglutarate + CO2 + NADH + H+ (R00709, EC 1.1.1.41). Catalysed by isocitrate dehydrogenase (NAD+): Idh3b (128300559), Idh3a (128310261), Idh3g (128310417).

Serine biosynthesis, glycerate-3P => serine (module M00020, complete in this genome):
Step 1: 3-Phospho-D-glycerate <=> 3-Phosphonooxypyruvate. 3-Phospho-D-glycerate + NAD+ <=> 3-Phosphonooxypyruvate + NADH + H+ (R01513, EC 1.1.1.95). Catalysed by D-3-phosphoglycerate dehydrogenase / 2-oxoglutarate reductase: 128305410.
Step 2: 3-Phosphonooxypyruvate <=> O-Phospho-L-serine. O-Phospho-L-serine + 2-Oxoglutarate <=> 3-Phosphonooxypyruvate + L-Glutamate (R04173, EC 2.6.1.52). Catalysed by phosphoserine aminotransferase: 128310395.
Step 3: O-Phospho-L-serine => L-Serine. O-Phospho-L-serine + H2O <=> L-Serine + Orthophosphate (R00582, EC 3.1.3.3). Catalysed by phosphoserine phosphatase: aay (128303964).

Proline biosynthesis, glutamate => proline (module M00015, complete in this genome):
Step 1: L-Glutamate => L-Glutamyl 5-phosphate. ATP + L-Glutamate <=> ADP + L-Glutamyl 5-phosphate (R00239, EC 2.7.2.11). Catalysed by delta-1-pyrroline-5-carboxylate synthetase: P5CS (128297185).
Step 2: L-Glutamyl 5-phosphate => L-Glutamate 5-semialdehyde. L-Glutamate 5-semialdehyde + Orthophosphate + NADP+ <=> L-Glutamyl 5-phosphate + NADPH + H+ (R03313, EC 1.2.1.41). Catalysed by delta-1-pyrroline-5-carboxylate synthetase: P5CS.
Step 3: L-Glutamate 5-semialdehyde => (S)-1-Pyrroline-5-carboxylate. L-Glutamate 5-semialdehyde <=> (S)-1-Pyrroline-5-carboxylate + H2O (R03314). Non-enzymatic.
Step 4: (S)-1-Pyrroline-5-carboxylate => L-Proline. L-Proline + NADP+ <=> (S)-1-Pyrroline-5-carboxylate + NADPH + H+ (R01251, EC 1.5.1.2). Catalysed by pyrroline-5-carboxylate reductase: P5cr (128297378), P5cr-2 (128300729).

Cysteine biosynthesis, homocysteine + serine => cysteine (module M00338, complete in this genome):
Step 1: L-Serine + L-Homocysteine => L-Cystathionine. L-Serine + L-Homocysteine <=> L-Cystathionine + H2O (R01290, EC 4.2.1.22). Catalysed by cystathionine beta-synthase: 128307031.
Step 2: L-Cystathionine => L-Cysteine. L-Cystathionine + H2O <=> L-Cysteine + Ammonia + 2-Oxobutanoate (R01001, EC 4.4.1.1). Catalysed by cystathionine gamma-lyase: Cth (128298100).

Urea cycle (module M00029, partly present):
Step 1: Ammonia => Carbamoyl phosphate. Reaction R00149.
Step 2: Carbamoyl phosphate + L-Ornithine => L-Citrulline. Reaction R01398.
Step 3: L-Citrulline + L-Aspartate => N-(L-Arginino)succinate. ATP + L-Citrulline + L-Aspartate <=> AMP + Diphosphate + N-(L-Arginino)succinate (R01954, EC 6.3.4.5). Catalysed by argininosuccinate synthase: Ass (128297910).
Step 4: N-(L-Arginino)succinate => L-Arginine + Fumarate. N-(L-Arginino)succinate <=> Fumarate + L-Arginine (R01086, EC 4.3.2.1). Catalysed by argininosuccinate lyase: Argl (128302585).
Step 5: L-Arginine => L-Ornithine + Urea. L-Arginine + H2O <=> L-Ornithine + Urea (R00551, EC 3.5.3.1). Catalysed by arginase: arg (128304582).

Further reactions:
3-Methyl-2-oxobutanoic acid <=> L-Valine. L-Valine + 2-Oxoglutarate <=> 3-Methyl-2-oxobutanoic acid + L-Glutamate (R01214, EC 2.6.1.42). Catalysed by branched-chain amino acid aminotransferase: Bcat (128306424).
(S)-3-Methyl-2-oxopentanoic acid <=> L-Isoleucine. L-Isoleucine + 2-Oxoglutarate <=> (S)-3-Methyl-2-oxopentanoic acid + L-Glutamate (R02199, EC 2.6.1.42). Catalysed by branched-chain amino acid aminotransferase: Bcat.
L-Threonine => 2-Oxobutanoate. L-Threonine <=> 2-Oxobutanoate + Ammonia (R00996, EC 4.3.1.19). Catalysed by threonine dehydratase: 128297921.
L-Methionine => S-Adenosyl-L-methionine. Orthophosphate + Diphosphate + S-Adenosyl-L-methionine <=> ATP + L-Methionine + H2O (R00177, EC 2.5.1.6). Catalysed by S-adenosylmethionine synthetase: Sam-S (128305808).
N-Acetylornithine => L-Ornithine. N-Acetylornithine + H2O <=> Acetate + L-Ornithine (R00669, EC 3.5.1.14). Catalysed by aminoacylase: 128306304.
D-Fructose 6-phosphate <=> D-Fructose 1,6-bisphosphate. ATP + D-Fructose 6-phosphate <=> ADP + D-Fructose 1,6-bisphosphate (R00756, EC 2.7.1.11). Catalysed by 6-phosphofructokinase 1: Pfk (128300758).
D-Fructose 1,6-bisphosphate <=> D-Glyceraldehyde 3-phosphate. D-Fructose 1,6-bisphosphate <=> Glycerone phosphate + D-Glyceraldehyde 3-phosphate (R01068, EC 4.1.2.13). Catalysed by fructose-bisphosphate aldolase, class I: Ald1 (128303623).
Phenylpyruvate => L-Phenylalanine. L-Phenylalanine + 2-Oxoglutarate <=> Phenylpyruvate + L-Glutamate (R00694, EC 2.6.1.1). Catalysed by aspartate aminotransferase, cytoplasmic: Got1 (128307298); aspartate aminotransferase, mitochondrial: Got2 (128300984).
3-(4-Hydroxyphenyl)pyruvate => L-Tyrosine. L-Tyrosine + 2-Oxoglutarate <=> 3-(4-Hydroxyphenyl)pyruvate + L-Glutamate (R00734, EC 2.6.1.1). Catalysed by aspartate aminotransferase, cytoplasmic: Got1; aspartate aminotransferase, mitochondrial: Got2.
D-Ribose 5-phosphate => 5-Phospho-alpha-D-ribose 1-diphosphate. ATP + D-Ribose 5-phosphate <=> AMP + 5-Phospho-alpha-D-ribose 1-diphosphate (R01049, EC 2.7.6.1). Catalysed by ribose-phosphate pyrophosphokinase: Prps (128305521).
Pyruvate => Oxaloacetate. ATP + Pyruvate + HCO3- <=> ADP + Orthophosphate + Oxaloacetate (R00344, EC 6.4.1.1). Catalysed by pyruvate carboxylase: PCB (128305687).
L-Aspartate <=> Oxaloacetate. L-Aspartate + 2-Oxoglutarate <=> Oxaloacetate + L-Glutamate (R00355, EC 2.6.1.1). Catalysed by aspartate aminotransferase, cytoplasmic: Got1; aspartate aminotransferase, mitochondrial: Got2.
L-Aspartate => L-Asparagine. ATP + L-Aspartate + L-Glutamine + H2O <=> AMP + Diphosphate + L-Asparagine + L-Glutamate (R00578, EC 6.3.5.4). Catalysed by asparagine synthase (glutamine-hydrolysing): AsnS (128310578).
L-Glutamate => L-Glutamine. ATP + L-Glutamate + Ammonia <=> ADP + Orthophosphate + L-Glutamine (R00253, EC 6.3.1.2). Catalysed by glutamine synthetase: Gs2 (128297785), Gs1 (128301288).
L-Threonine <=> Glycine. L-Threonine <=> Glycine + Acetaldehyde (R00751, EC 4.1.2.48). Catalysed by threonine aldolase: 128299826.
Glycine <=> L-Serine. 5,10-Methylenetetrahydrofolate + Glycine + H2O <=> Tetrahydrofolate + L-Serine (R00945, EC 2.1.2.1). Catalysed by glycine hydroxymethyltransferase: Shmt (128306646).
L-Serine => Pyruvate. L-Serine <=> Pyruvate + Ammonia (R00220, EC 4.3.1.19). Catalysed by threonine dehydratase: 128297921.
2-Oxoglutarate <=> L-Glutamate. L-Alanine + 2-Oxoglutarate <=> Pyruvate + L-Glutamate (R00258, EC 2.6.1.2). Catalysed by alanine transaminase: 128306434.
(S)-1-Pyrroline-5-carboxylate => L-Proline. L-Proline + NAD+ <=> (S)-1-Pyrroline-5-carboxylate + NADH + H+ (R01248, EC 1.5.1.2). Catalysed by pyrroline-5-carboxylate reductase: P5cr, P5cr-2.
L-Phenylalanine => L-Tyrosine. Tetrahydrobiopterin + L-Phenylalanine + Oxygen <=> Dihydrobiopterin + L-Tyrosine + H2O (R01795, EC 1.14.16.1). Catalysed by phenylalanine-4-hydroxylase: 128304256.
L-Leucine <=> 4-Methyl-2-oxopentanoate. L-Leucine + 2-Oxoglutarate <=> 4-Methyl-2-oxopentanoate + L-Glutamate (R01090, EC 2.6.1.42). Catalysed by branched-chain amino acid aminotransferase: Bcat.

Other genes on the map:
128305499: uncharacterized protein LOC128305499 isoform X1 [K00264; EC 1.4.1.14]

Modules complete in this genome:
Serine biosynthesis, glycerate-3P => serine (M00020)
Cysteine biosynthesis, homocysteine + serine => cysteine (M00338)
Citrate cycle, first carbon oxidation, oxaloacetate => 2-oxoglutarate (M00010)
Glycolysis, core module involving three-carbon compounds (M00002)
PRPP biosynthesis, ribose-5P => PRPP (M00005)
Pentose phosphate pathway, non-oxidative phase, fructose-6P => ribose-5P (M00007)
Proline biosynthesis, glutamate => proline (M00015)
